# Riboflavin metabolism - Rhizobium sp. BT03
KEGG pathway rhiz00740
Organism: Rhizobium sp. BT03 (Prokaryotes > Bacteria > Alphaproteobacteria > Rhizobium)
The steps and any description are KEGG's general ones. This genome's genes are matched to them by orthology.
Only part of this genome's gene assignments is listed here.
Class: Metabolism > Metabolism of cofactors and vitamins

## Reactions
GTP => 2,5-Diamino-6-(5-phospho-D-ribosylamino)pyrimidin-4(3H)-one. GTP + 4 H2O <=> Formate + 2,5-Diamino-6-(5-phospho-D-ribosylamino)pyrimidin-4(3H)-one + 2 Orthophosphate (R00425, EC 3.5.4.25). Catalysed by 3,4-dihydroxy 2-butanone 4-phosphate synthase / GTP cyclohydrolase II: QMO80_005858.
2,5-Diamino-6-(5-phospho-D-ribosylamino)pyrimidin-4(3H)-one => 5-Amino-6-(5'-phosphoribosylamino)uracil. 2,5-Diamino-6-(5-phospho-D-ribosylamino)pyrimidin-4(3H)-one + H2O <=> 5-Amino-6-(5'-phosphoribosylamino)uracil + Ammonia (R03459, EC 3.5.4.26). Catalysed by diaminohydroxyphosphoribosylaminopyrimidine deaminase / 5-amino-6-(5-phosphoribosylamino)uracil reductase: ribD (QMO80_001068).
5-Amino-6-(5'-phosphoribosylamino)uracil => 5-Amino-6-(5'-phospho-D-ribitylamino)uracil. 5-Amino-6-(5'-phospho-D-ribitylamino)uracil + NADP+ <=> 5-Amino-6-(5'-phosphoribosylamino)uracil + NADPH + H+ (R03458, EC 1.1.1.193). Catalysed by diaminohydroxyphosphoribosylaminopyrimidine deaminase / 5-amino-6-(5-phosphoribosylamino)uracil reductase: ribD.
D-Ribulose 5-phosphate => L-3,4-Dihydroxybutan-2-one 4-phosphate. D-Ribulose 5-phosphate <=> L-3,4-Dihydroxybutan-2-one 4-phosphate + Formate (R07281, EC 4.1.99.12). Catalysed by 3,4-dihydroxy 2-butanone 4-phosphate synthase / GTP cyclohydrolase II: QMO80_005858.
Reduced FMN => Dimethylbenzimidazole. Reduced FMN + Oxygen <=> Dimethylbenzimidazole + D-Erythrose 4-phosphate + H2O (R09083, EC 1.13.11.79). Catalysed by 5,6-dimethylbenzimidazole synthase: bluB (QMO80_000194).
Prenol => Dimethylallyl phosphate. Prenol + ATP <=> Dimethylallyl phosphate + ADP (R12897, EC 2.7.1.-). Catalysed by hydroxyethylthiazole kinase: thiM (QMO80_004974).
